Selenocompound metabolism in an organism or community that the file does not name
Subsystem of 1496.5990.PATRIC.KEGGprot.bhi (csbl/cdifficile_diet_interactions), a genome-scale metabolic model of an organism or community that the file does not name. It holds 8 reactions and 25 genes.
The model file names no subsystems; reactions are grouped by the subsystem or pathway that their identifiers have in BiGG, VMH, KEGG or MetaCyc, so a group may be only a fragment of its pathway.
Identifiers like chy:CHY_0560 are KEGG genes, often of other species, which seem to stand in for this genome's matching genes.

1. Hydrogen selenide:NADP+ oxidoreductase, EC 1.8.1.-, 1.8.1.9
   Selenite + 3 NADPH + 4 H+ <-> Selenide + 3 H2O + 3 NADP  (cytosol)
   Genes: chy:CHY_0560 or cdf:CD630_23560 or mcht:MCHIJ_41150 or mkr:MKOR_10210 or psor:RSJ16_02515 or pdc:CDIF630_01876 or cdf:CD630_21170

2. Selenide,Water Dikinase, EC 2.7.9.3
   H2O + ATP + Selenide <-> Phosphate + AMP + H+ + Selenophosphate  (cytosol)
   Genes: cdf:CD630_24960

3. Selenocysteine synthase, EC 2.9.1.1
   Selenophosphate + L-Seryl-tRNA(Sec) <-> L-Selenocysteinyl-tRNA(Sec) + Phosphate + 2 H+  (cytosol)
   Genes: yfr:AW19_2793 or pdc:CDIF630_02742

4. methaneselenol:NADP+ oxidoreductase, EC 1.8.1.9
   Methylselenic acid + 2 NADPH + 3 H+ <-> Methaneselenol + 2 H2O + 2 NADP  (cytosol)
   Genes: chy:CHY_0560 or cdf:CD630_23560 or mcht:MCHIJ_41150 or mkr:MKOR_10210 or psor:RSJ16_02515 or pdc:CDIF630_01876 or cdf:CD630_21170

5. Selenomethionine methanethiol-lyase (deaminating), EC 4.4.1.1, 4.4.1.11
   Selenomethionine + H2O <-> Methaneselenol + NH3 + 2-Oxobutyrate  (cytosol)
   Genes: cbi:CLJ_B0032 or cdf:CD630_35770

6. ATP:selenate adenylyltransferase, EC 2.7.7.4
   Selenate + ATP <-> PPi + Adenylylselenate  (cytosol)
   Genes: cace:CACET_c13400 or age:AA314_06455 or azz:DEW08_13305 or ebi:EbC_35320 or dvn:HQ394_03370 or siw:GH266_22410

7. Selenocystathionine L-homocysteine-lyase (deaminating), EC 4.4.1.8
   Selenocystathionine + H2O <-> Selenohomocysteine + NH3 + Pyruvate  (cytosol)
   Genes: fpe:Ferpe_0257 or cdf:CD630_26960 or cdc:CD196_2575 or cdf:CD630_34410 or cdf:CD630_24840

8. 5-methyltetrahydropteroyltri-L-glutamate:L-selenohomocysteine Se-methyltransferase, EC 2.1.1.13, 2.1.1.14
   5-Methyltetrahydropteroyltri-L-glutamate + Selenohomocysteine <-> Tetrahydropteroyltri-L-glutamate + Selenomethionine  (cytosol)
   Genes: cdf:CD630_35960 or eel:EUBELI_01383